Lactobacillus crispatus strain VMC6 (Tjmoutinho/Lactobacillus): Pentose and glucuronate interconversions
Organism: Lactobacillus crispatus
8 reactions and 11 genes.
The model file names no subsystems; reactions are grouped by the subsystem or pathway that their identifiers have in BiGG, VMH, KEGG or MetaCyc, so a group may be only a fragment of its pathway.

1. L-ribulose-5-phosphate 4-epimerase, EC 5.1.3.4
   L-ribulose-5-phosphate <=> D-Xylulose5-phosphate  (cytosol)
   Genes: 47770_._30_._peg_._308

2. D-xylose aldose-ketose-isomerase, EC 5.3.1.5
   Xylose <=> D-Lyxulose  (cytosol)
   Genes: 47770_._30_._peg_._1338

3. UTP:alpha-D-glucose-1-phosphate uridylyltransferase, EC 2.7.7.9
   UTP + Glucose-1-phosphate <=> PPi + UDP-glucose  (cytosol)
   Genes: 47770_._30_._peg_._2197

4. rxn05122, EC 3.2.1.67
   H2O + Digalacturonate <=> 2 D-Galacturonate  (cytosol)
   Genes: 47770_._30_._peg_._269

5. L-ribulose-5-phosphate 3-epimerase, EC 5.-.-.-, 5.1.3.1, 5.1.3.22
   L-ribulose-5-phosphate <=> L-Xylulose 5-phosphate  (cytosol)
   Genes: 47770_._30_._peg_._642

6. L-Arabitol:NADP+ 1-oxidoreductase, EC 1.1.1.21
   NADP + L-Lyxitol <=> NADPH + H+ + L-Arabinose  (cytosol)
   Genes: 47770_._30_._peg_._1627 or 47770_._30_._peg_._341

7. L-Arabinose aldose-ketose-isomerase, EC 5.3.1.4
   L-Arabinose <=> L-Ribulose  (cytosol)
   Genes: 47770_._30_._peg_._1344

8. L-xylulose 1-phosphate glycolaldehyde-lyase (glycerone-phosphate-forming), EC 4.1.2.19
   L-Xylulose 1-phosphate <=> Glycerone-phosphate + Glycolaldehyde  (cytosol)
   Genes: 47770_._30_._peg_._1132 or 47770_._30_._peg_._306 or 47770_._30_._peg_._706